SRR9220797.asm1 (Gibbons-Lab/2021_microbiome_course_data): Nucleotides and nucleic acids
Organism: an organism or community that the file does not name
3 reactions and 2 genes.
The model file names no subsystems; reactions are grouped by the subsystem or pathway that their identifiers have in BiGG, VMH, KEGG or MetaCyc, so a group may be only a fragment of its pathway.

1. Phosphoribosylformylglycinamidine synthase, EC 6.3.5.3
   ATP + N2-Formyl-N1-(5-phospho-D-ribosyl)glycinamide + L-Glutamine + H2O => ADP + 2-(Formamido)-N1-(5-phospho-D-ribosyl)acetamidine + L-Glutamate + 2 H+ + Phosphate  (cytosol)
   Genes: k141_21_478
   Rhea 17129, 17130; MetaNetX MNXR138721

2. Phosphoribosylaminoimidazole synthetase, EC 6.3.3.1
   ATP + 2-(Formamido)-N1-(5-phospho-D-ribosyl)acetamidine => ADP + 5-amino-1-(5-phospho-D-ribosyl)imidazole + H+ + Phosphate  (cytosol)
   Genes: k141_21_482
   Rhea 23032, 23033; MetaNetX MNXR138720

3. Uricase, EC 1.7.3.3
   2 H2O + O2 + Urate => Allantoin + CO2 + Hydrogen peroxide  (cytosol)
   Rhea 30651, 30652; MetaNetX MNXR105159

Genes: k141_21_482, k141_21_478